Pathway: Biosynthesis of amino acids - Limimaricola variabilis
KEGG pathway lvr01230
Organism: Limimaricola variabilis (Prokaryotes > Bacteria > Alphaproteobacteria > Limimaricola)
Genes are placed on KEGG's reference pathway by orthology. The organism may not use every step.
Class: Pathway map

This map presents a modular architecture of the biosynthesis pathways of twenty amino acids, which may be viewed as consisting of the core part and its extensions. The core part is the KEGG module for conversion of three-carbon compounds from glyceraldehyde-3P to pyruvate, together with the pathways around serine and glycine. This KEGG module is the most conserved one in the KEGG MODULE database and is found in almost all the completely sequenced genomes. The extensions are the pathways containing the reaction modules RM001, RM033, RM032, and RM002 for biosynthesis of branched-chain amino acids (left) and basic amino acids (bottom), and the pathways for biosynthesis of histidine and aromatic amino acids (top right). It is interesting to note that the so-called essential amino acids that cannot be synthesized in human and other organisms generally appear in these extensions. Furthermore, the bottom extension of basic amino acids appears to be most divergent containing multiple pathways for lysine biosynthesis and multiple gene sets for arginine biosynthesis.

## Valine/isoleucine biosynthesis, pyruvate => valine / 2-oxobutanoate => isoleucine (module M00019, complete in this genome)
1) Pyruvate => (S)-2-Acetolactate. (S)-2-Acetolactate + CO2 <=> 2 Pyruvate (R00226, EC 2.2.1.6). Catalysed by acetolactate synthase I/II/III large subunit: T8T21_02950, T8T21_10225; acetolactate synthase I/III small subunit: ilvN (T8T21_02945).
2) (S)-2-Acetolactate <=> 3-Hydroxy-3-methyl-2-oxobutanoic acid (R05071, EC 1.1.1.86). Catalysed by ketol-acid reductoisomerase: ilvC (T8T21_07450).
3) 3-Hydroxy-3-methyl-2-oxobutanoic acid => (R)-2,3-Dihydroxy-3-methylbutanoate. (R)-2,3-Dihydroxy-3-methylbutanoate + NADP+ <=> 3-Hydroxy-3-methyl-2-oxobutanoic acid + NADPH + H+ (R04440, EC 1.1.1.86). Catalysed by ketol-acid reductoisomerase: ilvC.
* Alternative to steps 2-3: (S)-2-Acetolactate => (R)-2,3-Dihydroxy-3-methylbutanoate. (R)-2,3-Dihydroxy-3-methylbutanoate + NADP+ <=> (S)-2-Acetolactate + NADPH + H+ (R04439, EC 1.1.1.86). Catalysed by ketol-acid reductoisomerase: ilvC.
4) (R)-2,3-Dihydroxy-3-methylbutanoate => 3-Methyl-2-oxobutanoic acid. (R)-2,3-Dihydroxy-3-methylbutanoate <=> 3-Methyl-2-oxobutanoic acid + H2O (R04441, EC 4.2.1.9). Catalysed by dihydroxy-acid dehydratase: ilvD (T8T21_10390).
5) 3-Methyl-2-oxobutanoic acid <=> L-Valine. L-Valine + 2-Oxoglutarate <=> 3-Methyl-2-oxobutanoic acid + L-Glutamate (R01214, EC 2.6.1.42). Catalysed by branched-chain amino acid aminotransferase: T8T21_10705.
6) New starting compound: 2-Oxobutanoate => (S)-2-Aceto-2-hydroxybutanoate. Pyruvate + 2-Oxobutanoate <=> (S)-2-Aceto-2-hydroxybutanoate + CO2 (R08648, EC 2.2.1.6). Catalysed by acetolactate synthase I/II/III large subunit: T8T21_02950, T8T21_10225; acetolactate synthase I/III small subunit: ilvN.
7) (S)-2-Aceto-2-hydroxybutanoate <=> (R)-3-Hydroxy-3-methyl-2-oxopentanoate (R05069, EC 1.1.1.86). Catalysed by ketol-acid reductoisomerase: ilvC.
8) (R)-3-Hydroxy-3-methyl-2-oxopentanoate => (R)-2,3-Dihydroxy-3-methylpentanoate. (R)-2,3-Dihydroxy-3-methylpentanoate + NADP+ <=> (R)-3-Hydroxy-3-methyl-2-oxopentanoate + NADPH + H+ (R05068, EC 1.1.1.86). Catalysed by ketol-acid reductoisomerase: ilvC.
9) (R)-2,3-Dihydroxy-3-methylpentanoate => (S)-3-Methyl-2-oxopentanoic acid. (R)-2,3-Dihydroxy-3-methylpentanoate <=> (S)-3-Methyl-2-oxopentanoic acid + H2O (R05070, EC 4.2.1.9). Catalysed by dihydroxy-acid dehydratase: ilvD.
10) (S)-3-Methyl-2-oxopentanoic acid <=> L-Isoleucine. L-Isoleucine + 2-Oxoglutarate <=> (S)-3-Methyl-2-oxopentanoic acid + L-Glutamate (R02199, EC 2.6.1.42). Catalysed by branched-chain amino acid aminotransferase: T8T21_10705.

## Lysine biosynthesis, succinyl-DAP pathway, aspartate => lysine (module M00016, complete in this genome)
1) L-Aspartate => 4-Phospho-L-aspartate. ATP + L-Aspartate <=> ADP + 4-Phospho-L-aspartate (R00480, EC 2.7.2.4). Catalysed by aspartate kinase: T8T21_06965.
2) 4-Phospho-L-aspartate => L-Aspartate 4-semialdehyde. L-Aspartate 4-semialdehyde + Orthophosphate + NADP+ <=> 4-Phospho-L-aspartate + NADPH + H+ (R02291, EC 1.2.1.11). Catalysed by aspartate-semialdehyde dehydrogenase: T8T21_11500.
3) L-Aspartate 4-semialdehyde => (2S,4S)-4-Hydroxy-2,3,4,5-tetrahydrodipicolinate. L-Aspartate 4-semialdehyde + Pyruvate <=> (2S,4S)-4-Hydroxy-2,3,4,5-tetrahydrodipicolinate + H2O (R10147, EC 4.3.3.7). Catalysed by 4-hydroxy-tetrahydrodipicolinate synthase: T8T21_01370, T8T21_04985, T8T21_09915, dapA (T8T21_10250).
4) (2S,4S)-4-Hydroxy-2,3,4,5-tetrahydrodipicolinate => 2,3,4,5-Tetrahydrodipicolinate. 2,3,4,5-Tetrahydrodipicolinate + NAD+ + H2O <=> (2S,4S)-4-Hydroxy-2,3,4,5-tetrahydrodipicolinate + NADH + H+ (R04198, EC 1.17.1.8). Catalysed by 4-hydroxy-tetrahydrodipicolinate reductase: dapB (T8T21_11990). Alternatively: 2,3,4,5-Tetrahydrodipicolinate + NADP+ + H2O <=> (2S,4S)-4-Hydroxy-2,3,4,5-tetrahydrodipicolinate + NADPH + H+ (R04199, EC 1.17.1.8). Catalysed by 4-hydroxy-tetrahydrodipicolinate reductase: dapB.
5) 2,3,4,5-Tetrahydrodipicolinate => N-Succinyl-2-L-amino-6-oxoheptanedioate. Succinyl-CoA + 2,3,4,5-Tetrahydrodipicolinate + H2O <=> CoA + N-Succinyl-2-L-amino-6-oxoheptanedioate (R04365, EC 2.3.1.117). Catalysed by 2,3,4,5-tetrahydropyridine-2,6-dicarboxylate N-succinyltransferase: dapD (T8T21_11625).
6) N-Succinyl-2-L-amino-6-oxoheptanedioate => N-Succinyl-LL-2,6-diaminoheptanedioate. N-Succinyl-LL-2,6-diaminoheptanedioate + 2-Oxoglutarate <=> N-Succinyl-2-L-amino-6-oxoheptanedioate + L-Glutamate (R04475, EC 2.6.1.17). Catalysed by acetylornithine/N-succinyldiaminopimelate aminotransferase: T8T21_15755.
7) N-Succinyl-LL-2,6-diaminoheptanedioate => LL-2,6-Diaminoheptanedioate. N-Succinyl-LL-2,6-diaminoheptanedioate + H2O <=> Succinate + LL-2,6-Diaminoheptanedioate (R02734, EC 3.5.1.18). Catalysed by succinyl-diaminopimelate desuccinylase: dapE (T8T21_11605).
8) LL-2,6-Diaminoheptanedioate <=> meso-2,6-Diaminoheptanedioate (R02735, EC 5.1.1.7). Catalysed by diaminopimelate epimerase: dapF (T8T21_10580).
9) meso-2,6-Diaminoheptanedioate => L-Lysine. meso-2,6-Diaminoheptanedioate <=> L-Lysine + CO2 (R00451, EC 4.1.1.20). Catalysed by diaminopimelate decarboxylase: lysA (T8T21_13070).

## Shikimate pathway, phosphoenolpyruvate + erythrose-4P => chorismate (module M00022, complete in this genome)
1) Phosphoenolpyruvate + D-Erythrose 4-phosphate => 2-Dehydro-3-deoxy-D-arabino-heptonate 7-phosphate. Phosphoenolpyruvate + D-Erythrose 4-phosphate + H2O <=> 2-Dehydro-3-deoxy-D-arabino-heptonate 7-phosphate + Orthophosphate (R01826, EC 2.5.1.54). Catalysed by 3-deoxy-7-phosphoheptulonate synthase: T8T21_04245.
2) 2-Dehydro-3-deoxy-D-arabino-heptonate 7-phosphate => 3-Dehydroquinate. 2-Dehydro-3-deoxy-D-arabino-heptonate 7-phosphate <=> 3-Dehydroquinate + Orthophosphate (R03083, EC 4.2.3.4). Catalysed by 3-dehydroquinate synthase: aroB (T8T21_05165).
3) 3-Dehydroquinate => 3-Dehydroshikimate. 3-Dehydroquinate <=> 3-Dehydroshikimate + H2O (R03084, EC 4.2.1.10). Catalysed by 3-dehydroquinate dehydratase II: aroQ (T8T21_08295).
4) 3-Dehydroshikimate => Shikimate. Shikimate + NADP+ <=> 3-Dehydroshikimate + NADPH + H+ (R02413, EC 1.1.1.25). Catalysed by shikimate dehydrogenase: T8T21_11330.
5) Shikimate => Shikimate 3-phosphate. ATP + Shikimate <=> ADP + Shikimate 3-phosphate (R02412, EC 2.7.1.71). Catalysed by shikimate kinase: T8T21_05170.
6) Shikimate 3-phosphate => 5-O-(1-Carboxyvinyl)-3-phosphoshikimate. Phosphoenolpyruvate + Shikimate 3-phosphate <=> Orthophosphate + 5-O-(1-Carboxyvinyl)-3-phosphoshikimate (R03460, EC 2.5.1.19). Catalysed by 3-phosphoshikimate 1-carboxyvinyltransferase: aroA (T8T21_14495).
7) 5-O-(1-Carboxyvinyl)-3-phosphoshikimate => Chorismate. 5-O-(1-Carboxyvinyl)-3-phosphoshikimate <=> Chorismate + Orthophosphate (R01714, EC 4.2.3.5). Catalysed by chorismate synthase: aroC (T8T21_10630).

## Tryptophan biosynthesis, chorismate => tryptophan (module M00023, complete in this genome)
1) Chorismate => Anthranilate. Chorismate + Ammonia <=> Anthranilate + Pyruvate + H2O (R00985, EC 4.1.3.27). Catalysed by anthranilate synthase component I: trpE (T8T21_01290); anthranilate synthase component II: T8T21_01275. Alternatively: Chorismate + L-Glutamine <=> Anthranilate + Pyruvate + L-Glutamate (R00986, EC 4.1.3.27). Catalysed by anthranilate synthase component I: trpE; anthranilate synthase component II: T8T21_01275.
2) Anthranilate => N-(5-Phospho-D-ribosyl)anthranilate. N-(5-Phospho-D-ribosyl)anthranilate + Diphosphate <=> Anthranilate + 5-Phospho-alpha-D-ribose 1-diphosphate (R01073, EC 2.4.2.18). Catalysed by anthranilate phosphoribosyltransferase: trpD (T8T21_01270).
3) N-(5-Phospho-D-ribosyl)anthranilate <=> 1-(2-Carboxyphenylamino)-1-deoxy-D-ribulose 5-phosphate (R03509, EC 5.3.1.24). Catalysed by phosphoribosylanthranilate isomerase: T8T21_14525.
4) 1-(2-Carboxyphenylamino)-1-deoxy-D-ribulose 5-phosphate => Indoleglycerol phosphate. 1-(2-Carboxyphenylamino)-1-deoxy-D-ribulose 5-phosphate <=> Indoleglycerol phosphate + CO2 + H2O (R03508, EC 4.1.1.48). Catalysed by indole-3-glycerol phosphate synthase: trpC (T8T21_01260).
5) Indoleglycerol phosphate => L-Tryptophan. L-Serine + Indoleglycerol phosphate <=> L-Tryptophan + D-Glyceraldehyde 3-phosphate + H2O (R02722, EC 4.2.1.20). Catalysed by tryptophan synthase alpha chain: trpA (T8T21_00180); tryptophan synthase beta chain: trpB (T8T21_14535).

## Ornithine biosynthesis, glutamate => ornithine (module M00028, complete in this genome)
1) L-Glutamate => N-Acetyl-L-glutamate. Acetyl-CoA + L-Glutamate <=> CoA + N-Acetyl-L-glutamate (R00259, EC 2.3.1.1). Catalysed by glutamate N-acetyltransferase / amino-acid N-acetyltransferase: argJ (T8T21_10905).
2) N-Acetyl-L-glutamate => N-Acetyl-L-glutamate 5-phosphate. ATP + N-Acetyl-L-glutamate <=> ADP + N-Acetyl-L-glutamate 5-phosphate (R02649, EC 2.7.2.8). Catalysed by acetylglutamate kinase: argB (T8T21_12595).
3) N-Acetyl-L-glutamate 5-phosphate => N-Acetyl-L-glutamate 5-semialdehyde. N-Acetyl-L-glutamate 5-semialdehyde + Orthophosphate + NADP+ <=> N-Acetyl-L-glutamate 5-phosphate + NADPH + H+ (R03443, EC 1.2.1.38). Catalysed by N-acetyl-gamma-glutamyl-phosphate reductase: argC (T8T21_01190).
4) N-Acetyl-L-glutamate 5-semialdehyde => N-Acetylornithine. N-Acetylornithine + 2-Oxoglutarate <=> N-Acetyl-L-glutamate 5-semialdehyde + L-Glutamate (R02283, EC 2.6.1.11). Catalysed by acetylornithine/N-succinyldiaminopimelate aminotransferase: T8T21_15755.
5) N-Acetylornithine => L-Ornithine. N-Acetylornithine + H2O <=> Acetate + L-Ornithine (R00669, EC 3.5.1.16). Catalysed by acetylornithine deacetylase: argE (T8T21_00500). Alternatively: N-Acetylornithine + L-Glutamate <=> L-Ornithine + N-Acetyl-L-glutamate (R02282, EC 2.3.1.35). Catalysed by glutamate N-acetyltransferase / amino-acid N-acetyltransferase: argJ.

## Glycolysis, core module involving three-carbon compounds (module M00002, complete in this genome)
1) Glycerone phosphate <=> D-Glyceraldehyde 3-phosphate. D-Glyceraldehyde 3-phosphate <=> Glycerone phosphate (R01015, EC 5.3.1.1). Catalysed by triosephosphate isomerase (TIM): tpiA (T8T21_00625).
2) D-Glyceraldehyde 3-phosphate <=> 3-Phospho-D-glyceroyl phosphate. D-Glyceraldehyde 3-phosphate + Orthophosphate + NAD+ <=> 3-Phospho-D-glyceroyl phosphate + NADH + H+ (R01061, EC 1.2.1.12). Catalysed by glyceraldehyde 3-phosphate dehydrogenase (phosphorylating): gap (T8T21_01130), T8T21_18640.
3) 3-Phospho-D-glyceroyl phosphate <=> 3-Phospho-D-glycerate. ATP + 3-Phospho-D-glycerate <=> ADP + 3-Phospho-D-glyceroyl phosphate (R01512, EC 2.7.2.3). Catalysed by phosphoglycerate kinase: T8T21_02915.
4) 3-Phospho-D-glycerate <=> 2-Phospho-D-glycerate. 2-Phospho-D-glycerate <=> 3-Phospho-D-glycerate (R01518, EC 5.4.2.12). Catalysed by 2,3-bisphosphoglycerate-independent phosphoglycerate mutase: gpmI (T8T21_11555).
5) 2-Phospho-D-glycerate <=> Phosphoenolpyruvate. 2-Phospho-D-glycerate <=> Phosphoenolpyruvate + H2O (R00658, EC 4.2.1.11). Catalysed by enolase 1/2/3: eno (T8T21_04705).
6) Phosphoenolpyruvate => Pyruvate. ATP + Pyruvate <=> ADP + Phosphoenolpyruvate (R00200, EC 2.7.1.40). Catalysed by pyruvate kinase: pyk (T8T21_13210).

## Pentose phosphate pathway, non-oxidative phase, fructose-6P => ribose-5P (module M00007, complete in this genome)
1) D-Fructose 6-phosphate + D-Glyceraldehyde 3-phosphate <=> D-Erythrose 4-phosphate + D-Xylulose 5-phosphate (R01067, EC 2.2.1.1). Catalysed by transketolase: tkt (T8T21_01145).
2) D-Erythrose 4-phosphate + D-Fructose 6-phosphate <=> Sedoheptulose 7-phosphate + D-Glyceraldehyde 3-phosphate. Sedoheptulose 7-phosphate + D-Glyceraldehyde 3-phosphate <=> D-Erythrose 4-phosphate + D-Fructose 6-phosphate (R08575, EC 2.2.1.2). Catalysed by transaldolase: fsa (T8T21_13735).
3) Sedoheptulose 7-phosphate + D-Glyceraldehyde 3-phosphate <=> D-Ribose 5-phosphate + D-Xylulose 5-phosphate (R01641, EC 2.2.1.1). Catalysed by transketolase: tkt.
4) D-Xylulose 5-phosphate <=> D-Ribulose 5-phosphate. D-Ribulose 5-phosphate <=> D-Xylulose 5-phosphate (R01529, EC 5.1.3.1). Catalysed by ribulose-phosphate 3-epimerase: rpe (T8T21_09575).
5) D-Ribulose 5-phosphate <=> D-Ribose 5-phosphate. D-Ribose 5-phosphate <=> D-Ribulose 5-phosphate (R01056, EC 5.3.1.6). Catalysed by ribose 5-phosphate isomerase A: rpiA (T8T21_08060).

## Serine biosynthesis, glycerate-3P => serine (module M00020, complete in this genome)
1) 3-Phospho-D-glycerate <=> 3-Phosphonooxypyruvate. 3-Phospho-D-glycerate + NAD+ <=> 3-Phosphonooxypyruvate + NADH + H+ (R01513, EC 1.1.1.95). Catalysed by D-3-phosphoglycerate dehydrogenase / 2-oxoglutarate reductase: serA (T8T21_11670).
2) 3-Phosphonooxypyruvate <=> O-Phospho-L-serine. O-Phospho-L-serine + 2-Oxoglutarate <=> 3-Phosphonooxypyruvate + L-Glutamate (R04173, EC 2.6.1.52). Catalysed by phosphoserine aminotransferase: T8T21_11665.
3) O-Phospho-L-serine => L-Serine. O-Phospho-L-serine + H2O <=> L-Serine + Orthophosphate (R00582, EC 3.1.3.3). Catalysed by phosphoserine phosphatase: serB (T8T21_11660).

## Phenylalanine biosynthesis, chorismate => phenylpyruvate => phenylalanine (module M00024, complete in this genome)
1) Chorismate <=> Prephenate (R01715, EC 5.4.99.5). Catalysed by chorismate mutase: T8T21_09790.
2) Prephenate => Phenylpyruvate. Prephenate <=> Phenylpyruvate + H2O + CO2 (R01373, EC 4.2.1.51). Catalysed by prephenate dehydratase: T8T21_13415.
3) Phenylpyruvate => L-Phenylalanine. L-Phenylalanine + 2-Oxoglutarate <=> Phenylpyruvate + L-Glutamate (R00694, EC 2.6.1.1, 2.6.1.57, 2.6.1.9). Catalysed by aspartate aminotransferase: T8T21_07710; aspartate aminotransferase: T8T21_06905; histidinol-phosphate aminotransferase: T8T21_07640, hisC (T8T21_13535); aromatic-amino-acid transaminase: T8T21_10265.

## Tyrosine biosynthesis, chorismate => arogenate => tyrosine (module M00040, complete in this genome)
1) Chorismate => Prephenate. Reaction R01715 (T8T21_09790), as in step 1 of module M00024.
2) Prephenate => L-Arogenate. Oxaloacetate + L-Arogenate <=> L-Aspartate + Prephenate (R01731, EC 2.6.1.57). Catalysed by aromatic-amino-acid transaminase: T8T21_10265.
3) L-Arogenate => L-Tyrosine. L-Arogenate + NAD+ <=> L-Tyrosine + CO2 + NADH + H+ (R00732, EC 1.3.1.43). Catalysed by cyclohexadieny/prephenate dehydrogenase: T8T21_13540.

## Citrate cycle, first carbon oxidation, oxaloacetate => 2-oxoglutarate (module M00010, complete in this genome)
1) Oxaloacetate + Acetyl-CoA => Citrate. Citrate + CoA <=> Acetyl-CoA + H2O + Oxaloacetate (R00351, EC 2.3.3.1). Catalysed by citrate synthase: T8T21_01230, T8T21_17955.
2) Citrate => Isocitrate. Citrate <=> cis-Aconitate + H2O (R01325, EC 4.2.1.3). Catalysed by aconitate hydratase A / 2-methylisocitrate dehydratase: acnA (T8T21_05300). Then: Isocitrate <=> cis-Aconitate + H2O (R01900, EC 4.2.1.3). Catalysed by aconitate hydratase A / 2-methylisocitrate dehydratase: acnA. Alternatively: Citrate <=> Isocitrate (R01324, EC 4.2.1.3). Catalysed by aconitate hydratase A / 2-methylisocitrate dehydratase: acnA.
3) Isocitrate => 2-Oxoglutarate. Isocitrate + NADP+ <=> Oxalosuccinate + NADPH + H+ (R01899, EC 1.1.1.42). Catalysed by isocitrate dehydrogenase: T8T21_03340. Then: Oxalosuccinate <=> 2-Oxoglutarate + CO2 (R00268, EC 1.1.1.42). Catalysed by isocitrate dehydrogenase: T8T21_03340. Alternatively: Isocitrate + NADP+ <=> 2-Oxoglutarate + CO2 + NADPH + H+ (R00267, EC 1.1.1.42). Catalysed by isocitrate dehydrogenase: T8T21_03340.

## Proline biosynthesis, glutamate => proline (module M00015, complete in this genome)
1) L-Glutamate => L-Glutamyl 5-phosphate. ATP + L-Glutamate <=> ADP + L-Glutamyl 5-phosphate (R00239, EC 2.7.2.11). Catalysed by glutamate 5-kinase: proB (T8T21_04815).
2) L-Glutamyl 5-phosphate => L-Glutamate 5-semialdehyde. L-Glutamate 5-semialdehyde + Orthophosphate + NADP+ <=> L-Glutamyl 5-phosphate + NADPH + H+ (R03313, EC 1.2.1.41). Catalysed by glutamate-5-semialdehyde dehydrogenase: T8T21_04810.
3) L-Glutamate 5-semialdehyde => (S)-1-Pyrroline-5-carboxylate. L-Glutamate 5-semialdehyde <=> (S)-1-Pyrroline-5-carboxylate + H2O (R03314). Non-enzymatic.
4) (S)-1-Pyrroline-5-carboxylate => L-Proline. L-Proline + NADP+ <=> (S)-1-Pyrroline-5-carboxylate + NADPH + H+ (R01251, EC 1.5.1.2). Catalysed by pyrroline-5-carboxylate reductase: proC (T8T21_15560).

## Arginine biosynthesis, ornithine => arginine (module M00844, complete in this genome)
1) Carbamoyl phosphate + L-Ornithine => L-Citrulline. Carbamoyl phosphate + L-Ornithine <=> Orthophosphate + L-Citrulline (R01398, EC 2.1.3.3). Catalysed by ornithine carbamoyltransferase: argF (T8T21_15765).
2) L-Citrulline + L-Aspartate => N-(L-Arginino)succinate. ATP + L-Citrulline + L-Aspartate <=> AMP + Diphosphate + N-(L-Arginino)succinate (R01954, EC 6.3.4.5). Catalysed by argininosuccinate synthase: T8T21_11070.
3) N-(L-Arginino)succinate => L-Arginine + Fumarate. N-(L-Arginino)succinate <=> Fumarate + L-Arginine (R01086, EC 4.3.2.1). Catalysed by argininosuccinate lyase: argH (T8T21_13085).

## Cysteine biosynthesis, serine => cysteine (module M00021, complete in this genome)
1) L-Serine => O-Acetyl-L-serine. L-Serine + Acetyl-CoA <=> O-Acetyl-L-serine + CoA (R00586, EC 2.3.1.30). Catalysed by serine O-acetyltransferase: cysE (T8T21_02870).
2) O-Acetyl-L-serine + Hydrogen sulfide => L-Cysteine. O-Acetyl-L-serine + Hydrogen sulfide <=> L-Cysteine + Acetate (R00897, EC 2.5.1.47). Catalysed by cysteine synthase: T8T21_01510.

## Histidine biosynthesis, PRPP => histidine (module M00026, partly present)
1) 5-Phospho-alpha-D-ribose 1-diphosphate => 1-(5-Phospho-D-ribosyl)-ATP. 1-(5-Phospho-D-ribosyl)-ATP + Diphosphate <=> ATP + 5-Phospho-alpha-D-ribose 1-diphosphate (R01071, EC 2.4.2.17). Catalysed by ATP phosphoribosyltransferase: hisG (T8T21_09105); ATP phosphoribosyltransferase regulatory subunit: T8T21_09110.
2) 1-(5-Phospho-D-ribosyl)-ATP => Phosphoribosyl-AMP. 1-(5-Phospho-D-ribosyl)-ATP + H2O <=> Phosphoribosyl-AMP + Diphosphate (R04035, EC 3.6.1.31). Catalysed by phosphoribosyl-ATP pyrophosphohydrolase: T8T21_07960.
3) Phosphoribosyl-AMP => 5-(5-Phospho-D-ribosylaminoformimino)-1-(5-phosphoribosyl)-imidazole-4-carboxamide. Phosphoribosyl-AMP + H2O <=> 5-(5-Phospho-D-ribosylaminoformimino)-1-(5-phosphoribosyl)-imidazole-4-carboxamide (R04037, EC 3.5.4.19). Catalysed by phosphoribosyl-AMP cyclohydrolase: hisI (T8T21_04545).
4) 5-(5-Phospho-D-ribosylaminoformimino)-1-(5-phosphoribosyl)-imidazole-4-carboxamide <=> N-(5'-Phospho-D-1'-ribulosylformimino)-5-amino-1-(5''-phospho-D-ribosyl)-4-imidazolecarboxamide (R04640, EC 5.3.1.16). Catalysed by phosphoribosylformimino-5-aminoimidazole carboxamide ribotide isomerase: hisA (T8T21_07945).
5) N-(5'-Phospho-D-1'-ribulosylformimino)-5-amino-1-(5''-phospho-D-ribosyl)-4-imidazolecarboxamide => D-erythro-1-(Imidazol-4-yl)glycerol 3-phosphate. N-(5'-Phospho-D-1'-ribulosylformimino)-5-amino-1-(5''-phospho-D-ribosyl)-4-imidazolecarboxamide + L-Glutamine <=> D-erythro-1-(Imidazol-4-yl)glycerol 3-phosphate + 1-(5'-Phosphoribosyl)-5-amino-4-imidazolecarboxamide + L-Glutamate (R04558, EC 4.3.2.10). Catalysed by imidazole glycerol-phosphate synthase subunit HisF: hisF (T8T21_07955), T8T21_17165; imidazole glycerol-phosphate synthase subunit HisH: hisH (T8T21_07930), hisH (T8T21_17160).
6) D-erythro-1-(Imidazol-4-yl)glycerol 3-phosphate => 3-(Imidazol-4-yl)-2-oxopropyl phosphate. D-erythro-1-(Imidazol-4-yl)glycerol 3-phosphate <=> 3-(Imidazol-4-yl)-2-oxopropyl phosphate + H2O (R03457, EC 4.2.1.19). Catalysed by imidazoleglycerol-phosphate dehydratase: hisB (T8T21_07925).
7) 3-(Imidazol-4-yl)-2-oxopropyl phosphate => L-Histidinol phosphate. L-Histidinol phosphate + 2-Oxoglutarate <=> 3-(Imidazol-4-yl)-2-oxopropyl phosphate + L-Glutamate (R03243, EC 2.6.1.9). Catalysed by histidinol-phosphate aminotransferase: T8T21_07640, hisC.
8) L-Histidinol phosphate => L-Histidinol. Reaction R03013. No gene is listed for this step.
9) L-Histidinol => L-Histidinal. L-Histidinol + NAD+ <=> L-Histidinal + NADH + H+ (R03012, EC 1.1.1.23). Catalysed by histidinol dehydrogenase: hisD (T8T21_14605).
10) L-Histidinal => L-Histidine. L-Histidinal + H2O + NAD+ <=> L-Histidine + NADH + H+ (R01163, EC 1.1.1.23). Catalysed by histidinol dehydrogenase: hisD.

## Methionine biosynthesis, aspartate => homoserine => methionine (module M00017, partly present)
1) L-Aspartate => 4-Phospho-L-aspartate. Reaction R00480 (T8T21_06965), as in step 1 of module M00016.
2) 4-Phospho-L-aspartate => L-Aspartate 4-semialdehyde. Reaction R02291 (T8T21_11500), as in step 2 of module M00016.
3) L-Aspartate 4-semialdehyde => L-Homoserine. L-Homoserine + NAD+ <=> L-Aspartate 4-semialdehyde + NADH + H+ (R01773, EC 1.1.1.3). Catalysed by homoserine dehydrogenase: T8T21_14010. Alternatively: L-Homoserine + NADP+ <=> L-Aspartate 4-semialdehyde + NADPH + H+ (R01775, EC 1.1.1.3). Catalysed by homoserine dehydrogenase: T8T21_14010.
4) L-Homoserine => O-Succinyl-L-homoserine. Succinyl-CoA + L-Homoserine <=> CoA + O-Succinyl-L-homoserine (R01777, EC 2.3.1.46). Catalysed by homoserine O-succinyltransferase/O-acetyltransferase: metA (T8T21_03670).
5) O-Succinyl-L-homoserine => L-Cystathionine. Reaction R03260. No gene is listed for this step.
6) From the product of step 3: L-Homoserine => O-Phospho-L-homoserine. Reaction R01771. No gene is listed for this step.
7) O-Phospho-L-homoserine => L-Cystathionine. Reaction R13363. No gene is listed for this step.
8) L-Cystathionine => L-Homocysteine. L-Cystathionine + H2O <=> L-Homocysteine + Ammonia + Pyruvate (R01286, EC 4.4.1.13). Catalysed by cysteine-S-conjugate beta-lyase: T8T21_12085.
9) L-Homocysteine => L-Methionine. 5-Methyltetrahydrofolate + L-Homocysteine <=> Tetrahydrofolate + L-Methionine (R00946, EC 2.1.1.13). Catalysed by 5-methyltetrahydrofolate--homocysteine methyltransferase: bmt (T8T21_04760), T8T21_04995.

## Tyrosine biosynthesis, chorismate => HPP => tyrosine (module M00025, partly present)
1) Chorismate => Prephenate. Reaction R01715 (T8T21_09790), as in step 1 of module M00024.
2) Prephenate => 3-(4-Hydroxyphenyl)pyruvate. Prephenate + NAD+ <=> 3-(4-Hydroxyphenyl)pyruvate + CO2 + NADH + H+ (R01728, EC 1.3.1.12). Catalysed by cyclohexadieny/prephenate dehydrogenase: T8T21_13540.
3) 3-(4-Hydroxyphenyl)pyruvate => L-Tyrosine. L-Tyrosine + 2-Oxoglutarate <=> 3-(4-Hydroxyphenyl)pyruvate + L-Glutamate (R00734, EC 2.6.1.1, 2.6.1.57, 2.6.1.9). Catalysed by aspartate aminotransferase: T8T21_07710; aspartate aminotransferase: T8T21_06905; histidinol-phosphate aminotransferase: T8T21_07640, hisC; aromatic-amino-acid transaminase: T8T21_10265.

## Isoleucine biosynthesis, pyruvate => 2-oxobutanoate (module M00535, partly present)
1) Pyruvate => (R)-2-Methylmalate. Reaction R07399. No gene is listed for this step.
2) (R)-2-Methylmalate => 2-Methylmaleate. (R)-2-Methylmalate <=> 2-Methylmaleate + H2O (R03896, EC 4.2.1.35). Catalysed by 3-isopropylmalate/(R)-2-methylmalate dehydratase large subunit: leuC (T8T21_11535); 3-isopropylmalate/(R)-2-methylmalate dehydratase small subunit: leuD (T8T21_11530).
3) 2-Methylmaleate => D-erythro-3-Methylmalate. 2-Methylmaleate + H2O <=> D-erythro-3-Methylmalate (R03898, EC 4.2.1.35). Catalysed by 3-isopropylmalate/(R)-2-methylmalate dehydratase large subunit: leuC; 3-isopropylmalate/(R)-2-methylmalate dehydratase small subunit: leuD.
4) D-erythro-3-Methylmalate => 2-Oxobutanoate. 2-Oxobutanoate + CO2 + NADH + H+ <=> D-erythro-3-Methylmalate + NAD+ (R00994, EC 1.1.1.85). Catalysed by 3-isopropylmalate dehydrogenase: leuB (T8T21_11515).

## Further reactions
* N-Acetyl-L-citrulline => L-Citrulline. N-Acetyl-L-citrulline + H2O <=> Acetate + L-Citrulline (R09107, EC 3.5.1.16). Catalysed by acetylornithine deacetylase: argE.
* L-Threonine => 2-Oxobutanoate. L-Threonine <=> 2-Oxobutanoate + Ammonia (R00996, EC 4.3.1.19). Catalysed by threonine dehydratase: T8T21_15510, T8T21_18625.
* L-Methionine => S-Adenosyl-L-methionine. Orthophosphate + Diphosphate + S-Adenosyl-L-methionine <=> ATP + L-Methionine + H2O (R00177, EC 2.5.1.6). Catalysed by S-adenosylmethionine synthetase: metK (T8T21_14485).
* S-Adenosyl-L-homocysteine => S-Ribosyl-L-homocysteine. S-Adenosyl-L-homocysteine + H2O <=> S-Ribosyl-L-homocysteine + Adenine (R00194, EC 3.2.2.9). Catalysed by adenosylhomocysteine nucleosidase: T8T21_00925.
* L-Arginine => L-Ornithine + Urea. L-Arginine + H2O <=> L-Ornithine + Urea (R00551, EC 3.5.3.1). Catalysed by arginase: rocF (T8T21_04515).
* O-Phospho-L-homoserine => L-Threonine. O-Phospho-L-homoserine + H2O <=> L-Threonine + Orthophosphate (R01466, EC 4.2.3.1). Catalysed by threonine synthase: thrC (T8T21_07025).
* D-Fructose 1,6-bisphosphate <=> D-Glyceraldehyde 3-phosphate. D-Fructose 1,6-bisphosphate <=> Glycerone phosphate + D-Glyceraldehyde 3-phosphate (R01068, EC 4.1.2.13). Catalysed by fructose-bisphosphate aldolase, class II: T8T21_16290; fructose-bisphosphate aldolase, class I: T8T21_02905.
* L-Arogenate => L-Phenylalanine. L-Arogenate <=> L-Phenylalanine + H2O + CO2 (R00691, EC 4.2.1.51). Catalysed by prephenate dehydratase: T8T21_13415.
* D-Ribose 5-phosphate => 5-Phospho-alpha-D-ribose 1-diphosphate. ATP + D-Ribose 5-phosphate <=> AMP + 5-Phospho-alpha-D-ribose 1-diphosphate (R01049, EC 2.7.6.1). Catalysed by ribose-phosphate pyrophosphokinase: T8T21_13770.
* L-Aspartate 4-semialdehyde => L-2,4-Diaminobutanoate. L-Glutamate + L-Aspartate 4-semialdehyde <=> 2-Oxoglutarate + L-2,4-Diaminobutanoate (R06977, EC 2.6.1.76). Catalysed by diaminobutyrate-2-oxoglutarate transaminase: ectB (T8T21_15480).
* Pyruvate => Oxaloacetate. ATP + Pyruvate + HCO3- <=> ADP + Orthophosphate + Oxaloacetate (R00344, EC 6.4.1.1). Catalysed by pyruvate carboxylase: T8T21_07900.
* 3-Methyl-2-oxobutanoic acid => alpha-Isopropylmalate. alpha-Isopropylmalate + CoA <=> Acetyl-CoA + 3-Methyl-2-oxobutanoic acid + H2O (R01213, EC 2.3.3.13). Catalysed by 2-isopropylmalate synthase: cimA (T8T21_05145), T8T21_15260.
* alpha-Isopropylmalate => (2R,3S)-3-Isopropylmalate. (2R,3S)-3-Isopropylmalate <=> alpha-Isopropylmalate (R10170, EC 4.2.1.33). Catalysed by 3-isopropylmalate/(R)-2-methylmalate dehydratase large subunit: leuC; 3-isopropylmalate/(R)-2-methylmalate dehydratase small subunit: leuD.
* (2R,3S)-3-Isopropylmalate => 4-Methyl-2-oxopentanoate. (2R,3S)-3-Isopropylmalate + NAD+ <=> 4-Methyl-2-oxopentanoate + CO2 + NADH + H+ (R10052, EC 1.1.1.85). Catalysed by 3-isopropylmalate dehydrogenase: leuB.
* L-Aspartate <=> Oxaloacetate. L-Aspartate + 2-Oxoglutarate <=> Oxaloacetate + L-Glutamate (R00355, EC 2.6.1.1). Catalysed by aspartate aminotransferase: T8T21_07710; aspartate aminotransferase: T8T21_06905.
* L-Glutamate => L-Glutamine. ATP + L-Glutamate + Ammonia <=> ADP + Orthophosphate + L-Glutamine (R00253, EC 6.3.1.2). Catalysed by glutamine synthetase: glnA (T8T21_05260), T8T21_08845, T8T21_08855.
* L-Glutamine => L-Glutamate. 2 L-Glutamate + NADP+ <=> L-Glutamine + 2-Oxoglutarate + NADPH + H+ (R00114, EC 1.4.1.13). Catalysed by glutamate synthase (NADPH) large chain: gltB (T8T21_10750); glutamate synthase (NADPH) small chain: T8T21_10760.
* L-Threonine <=> Glycine. L-Threonine <=> Glycine + Acetaldehyde (R00751, EC 4.1.2.48). Catalysed by threonine aldolase: T8T21_13780.
* Glycine <=> L-Serine. 5,10-Methylenetetrahydrofolate + Glycine + H2O <=> Tetrahydrofolate + L-Serine (R00945, EC 2.1.2.1). Catalysed by glycine hydroxymethyltransferase: glyA (T8T21_00025).
* L-Serine => Pyruvate. L-Serine <=> Pyruvate + Ammonia (R00220, EC 4.3.1.17, 4.3.1.19). Catalysed by L-serine dehydratase: T8T21_19015; threonine dehydratase: T8T21_15510, T8T21_18625.
* L-Ornithine => L-Proline. L-Ornithine <=> L-Proline + Ammonia (R00671, EC 4.3.1.12). Catalysed by ornithine cyclodeaminase: T8T21_19325.
* (S)-1-Pyrroline-5-carboxylate => L-Proline. L-Proline + NAD+ <=> (S)-1-Pyrroline-5-carboxylate + NADH + H+ (R01248, EC 1.5.1.2). Catalysed by pyrroline-5-carboxylate reductase: proC.
* O-Phospho-L-serine => L-Cysteine. O-Phospho-L-serine + Hydrogen sulfide <=> L-Cysteine + Orthophosphate (R07274, EC 2.5.1.47). Catalysed by cysteine synthase: T8T21_01510.
* L-Histidinol => L-Histidine. L-Histidinol + 2 NAD+ + H2O <=> L-Histidine + 2 NADH + 2 H+ (R01158, EC 1.1.1.23). Catalysed by histidinol dehydrogenase: hisD.
* L-Leucine <=> 4-Methyl-2-oxopentanoate. L-Leucine + 2-Oxoglutarate <=> 4-Methyl-2-oxopentanoate + L-Glutamate (R01090, EC 2.6.1.42). Catalysed by branched-chain amino acid aminotransferase: T8T21_10705.

## Modules complete in this genome
* Valine/isoleucine biosynthesis, pyruvate => valine / 2-oxobutanoate => isoleucine (M00019)
* Serine biosynthesis, glycerate-3P => serine (M00020)
* Cysteine biosynthesis, serine => cysteine (M00021)
* Shikimate pathway, phosphoenolpyruvate + erythrose-4P => chorismate (M00022)
* Tryptophan biosynthesis, chorismate => tryptophan (M00023)
* Phenylalanine biosynthesis, chorismate => phenylpyruvate => phenylalanine (M00024)
* Ornithine biosynthesis, glutamate => ornithine (M00028)
* Tyrosine biosynthesis, chorismate => arogenate => tyrosine (M00040)
* Citrate cycle, first carbon oxidation, oxaloacetate => 2-oxoglutarate (M00010)
* Glycolysis, core module involving three-carbon compounds (M00002)
* PRPP biosynthesis, ribose-5P => PRPP (M00005)
* Pentose phosphate pathway, non-oxidative phase, fructose-6P => ribose-5P (M00007)
* Proline biosynthesis, glutamate => proline (M00015)
* Lysine biosynthesis, succinyl-DAP pathway, aspartate => lysine (M00016)
* Isoleucine biosynthesis, threonine => 2-oxobutanoate => isoleucine (M00570)
* Leucine biosynthesis, 2-oxoisovalerate => 2-oxoisocaproate (M00432)
* Arginine biosynthesis, ornithine => arginine (M00844)
